AGORA2 Streptococcus mutans TCI 82: Methionine and cysteine metabolism
Organism: Streptococcus mutans TCI 82
25 reactions and 27 genes.

reaction | equation | compartment | EC | gene rule | PMID
homoserine O-trans-acetylase | Acetyl-CoA + L-homoserine <=> O-Acetyl-L-homoserine + CoA | cytosol | 2.3.1.31 | K5E_RS0102980 | -
O-acetylhomoserine (thiol)-lyase | O-Acetyl-L-homoserine + Hydrogen sulfide => Acetate + H+ + L-homocysteine | cytosol | 2.5.1.49 | K5E_RS0105295 or WP_002262176.1 | -
O-Acetyl-L-homoserine acetate-lyase | O-Acetyl-L-homoserine + Reduced thioredoxin + thiosulfate(2-) <=> Acetate + H+ + L-homocysteine + Sulfite + Oxidized thioredoxin | cytosol | 2.5.1.49 | WP_002262176.1 or K5E_RS0105295 | -
cysteine synthase (Thiosulfate) | O-Acetyl-L-serine + Reduced thioredoxin + thiosulfate(2-) <=> Acetate + L-cysteine + H+ + Sulfite + Oxidized thioredoxin | cytosol | 2.5.1.47 | K5E_RS0102205 | -
Cysteine Desulfhydrase | L-cysteine + H2O => Hydrogen sulfide + Ammonium + Pyruvate | cytosol | 4.4.1.1 | WP_032497620.1 or K5E_RS0106630 | -
cysteine synthase | O-Acetyl-L-serine + Hydrogen sulfide => Acetate + L-cysteine + H+ | cytosol | 2.5.1.47 | K5E_RS0102205 | -
O-Acetyl-L-homoserine succinate-lyase (adding cysteine) | O-Acetyl-L-homoserine + L-cysteine => Acetate + L-cystathionine + H+ | cytosol | 2.5.1.48 | WP_002262596.1 or K5E_RS0107560 | -
cystathionine b-lyase | L-cystathionine + H2O => L-homocysteine + Ammonium + Pyruvate | cytosol | 4.4.1.8 | WP_032497620.1 or K5E_RS0106630 | -
Adenosylhomocysteinase | S-Adenosyl-L-homocysteine + H2O <=> Adenosine + L-homocysteine | cytosol | 3.3.1.1 | WP_002265790.1 or WP_002268947.1 | -
homocysteine S-methyltransferase | S-Adenosyl-L-methionine + L-homocysteine => S-Adenosyl-L-homocysteine + H+ + L-methionine | cytosol | 2.1.1.10 | mmuM or K5E_RS0104245 | -
Methyltransferase | 5 Methyltetrahydropteroyltri L glutamate + S-Adenosyl-L-homocysteine + H+ <=> S-Adenosyl-L-methionine + Tetrahydropteroyltri L glutamate | cytosol | 2.1.1.- | K5E_RS0103920 or WP_002279786.1 or K5E_RS0106680 | -
S-adenosyl-L-methionine:S-adenosyl-L-methionine 3-amino-3-carboxypropyltransferase | 3 S-Adenosyl-L-methionine <=> 3 5-Methylthioadenosine + 4 H+ + Nicotianamine | cytosol | - | K5E_RS0102205 | -
S-adenosylhomocysteine nucleosidase reversible | S-Adenosyl-L-homocysteine + H2O <=> Adenine + S-Ribosyl-L-homocysteine | cytosol | 3.2.2.9 | K5E_RS0107345 and K5E_RS0107345 | -
S-ribosylhomocysteine cleavage enzyme | S-Ribosyl-L-homocysteine => 4,5-dihydroxy-2,3-pentanedione + L-homocysteine | cytosol | 4.4.1.21 | K5E_RS0102110 or WP_002263047.1 | -
Homocysteine Methyltransferase | L-homocysteine + S-Methyl-L-methionine => H+ + 2 L-methionine | cytosol | 2.1.1.10 | K5E_RS0104245 or mmuM | -
Methionine Adenosyltransferase | ATP + H2O + L-methionine => S-Adenosyl-L-methionine + phosphate + Diphosphate | cytosol | 2.5.1.6 | K5E_RS0107070 | -
L-methionine-S-oxide reductase, reversible | L-Methionine Sulfoxide + Reduced thioredoxin <=> H2O + L-methionine + Oxidized thioredoxin | cytosol | 1.8.4.13, 1.8.4.14 | K5E_RS0107300 | -
5 methyltetrahydropteroyltriglutamate homocysteine S methyltransferase | 5 Methyltetrahydropteroyltri L glutamate + L-homocysteine => L-methionine + Tetrahydropteroyltri L glutamate | cytosol | 2.1.1.14 | K5E_RS0103920 or WP_002279786.1 or K5E_RS0106680 | -
3-sulfolactate bisulfite-lyase | 3-Sulfolactate <=> H+ + Pyruvate + Sulfite | cytosol | - | K5E_RS0107210 or WP_002262786.1 | -
O-succinylhomoserine lyase reversible | L-cysteine + O-Succinyl-L-homoserine <=> L-cystathionine + H+ + Succinate | cytosol | 4.2.99.9 | WP_002262596.1 or K5E_RS0107560 | -
O-succinylhomoserine lyase (H2S), irreversible | Hydrogen sulfide + O-Succinyl-L-homoserine => H+ + L-homocysteine + Succinate | cytosol | 4.2.99.9 | K5E_RS0105295 | -
homoserine O-succinyltransferase | L-homoserine + Succinyl-CoA => CoA + O-Succinyl-L-homoserine | cytosol | 2.3.1.46 | WP_002263079.1 or K5E_RS0106585 | -
O-succinylhomoserine lyase (elimination) | H2O + O-Succinyl-L-homoserine => 2-Oxobutanoate + H+ + Ammonium + Succinate | cytosol | - | K5E_RS0107560 or WP_002262596.1 | -
3-Mercaptolactate:NAD+ Oxidoreductase | 3-Mercaptolactate + NAD+ <=> H+ + 3-mercaptopyruvate + NADH | cytosol | 1.1.1.27 | K5E_RS0105025 or I6L88_RS03870 | -
Serine acetyltransferase (EC 2.3.1.30) | Acetyl-CoA + L-serine => O-Acetyl-L-serine + CoA | cytosol | 2.3.1.30 | K5E_RS0100740 | -

Genes: K5E_RS0103920, WP_002279786.1, K5E_RS0106680, WP_002265790.1, WP_002268947.1, K5E_RS0107345, K5E_RS0105295, WP_002262176.1, K5E_RS0102205, WP_032497620.1, K5E_RS0106630, mmuM, K5E_RS0104245, K5E_RS0102980, WP_002263079.1, K5E_RS0106585, K5E_RS0105025, I6L88_RS03870, K5E_RS0107070, WP_002262596.1, K5E_RS0107560, K5E_RS0107300, K5E_RS0102110, WP_002263047.1, K5E_RS0100740, K5E_RS0107210, WP_002262786.1